1496.5985.PATRIC.KEGGprot.bhi (csbl/cdifficile_diet_interactions): Glyoxylate and dicarboxylate metabolism
Organism: an organism or community that the file does not name
9 reactions and 19 genes.
The model file names no subsystems; reactions are grouped by the subsystem or pathway that their identifiers have in BiGG, VMH, KEGG or MetaCyc, so a group may be only a fragment of its pathway.
Gene identifiers with a prefix, such as cdc:CD196_1580, appear to be sequence matches in KEGG and can belong to other species.

1. Aminomethyltransferase (rxn19763_c), EC 1.4.4.2, 1.8.1.4, 2.1.2.10
   NAD + Glycine + Tetrahydrofolate ⇌ 5-10-Methylenetetrahydrofolate + NADH + CO2 + NH3  (cytosol)
   Genes: cdc:CD196_1580 or cdf:CD630_07230 or dsl:Dacsa_3563 or cdf:CD630_07290 or cdf:CD630_16580 or cdf:CD630_00390

2. CAT (rxn31381_c), EC 1.11.1.21, 1.11.1.6
   2 H2O2 → 2 H2O + O2  (cytosol)
   Genes: rsa:RSal33209_0845

3. Phosphoglycolate Phosphatase, Glyoxysomal (rxn35247_c), EC 3.1.3.18
   2-Phosphoglycolate + H2O → Glycolate + Phosphate  (cytosol)
   Genes: cdf:CD630_36050 or cdf:CD630_25730

4. (S)-2-Hydroxy-Acid Oxidase (rxn34231_c), EC 1.1.3.15
   O2 + Glycolate → H2O2 + Glyoxalate  (cytosol)
   Genes: bts:Btus_1991 or cdf:CD630_11730

5. 2-Keto-4-Hydroxyglutaric Aldolase (rxn18964_c), EC 4.1.3.16, 4.1.3.42
   4-Hydroxy-2-oxoglutarate ⇌ Glyoxalate + Pyruvate  (cytosol)
   Genes: cdf:CD630_36260

6. (R)-Glycerate:NADP+ oxidoreductase (rxn01281_c), EC 1.1.1.60
   NADP + Glycerate ⇌ NADPH + H+ + Tartronate semialdehyde  (cytosol)
   Genes: cdf:CD630_28130

7. 2-Hydroxy-3-Oxopropionate Reductase (rxn34233_c), EC 1.1.1.60
   NAD + Glycerate ⇌ NADH + H+ + Tartronate semialdehyde  (cytosol)
   Genes: cdf:CD630_28130

8. Oxalate Decarboxylase (rxn34248_c), EC 4.1.1.2
   Oxalate + H+ → CO2 + Formate  (cytosol)
   Genes: bbar:RHAL1_03023

9. Nad+ Oxidoreductase (rxn33328_c), EC 1.17.1.9, 1.2.1.2
   NAD + Formate → NADH + CO2  (cytosol)
   Genes: colw:A3Q33_18170 or chv:CHELV3228_0140 or laqu:R2C4_16760 or tos:Theos_1375 or soh:D1869_01445

Genes: colw:A3Q33_18170, chv:CHELV3228_0140, laqu:R2C4_16760, tos:Theos_1375, soh:D1869_01445, cdc:CD196_1580, cdf:CD630_07230, dsl:Dacsa_3563, cdf:CD630_07290, cdf:CD630_16580, cdf:CD630_00390, rsa:RSal33209_0845, cdf:CD630_36050, cdf:CD630_25730, cdf:CD630_36260, cdf:CD630_28130, bbar:RHAL1_03023, bts:Btus_1991, cdf:CD630_11730